One subsystem of ModelinRefCondition_g3p (SystemsBioinformatics/cbmpy), a genome-scale metabolic model of an organism or community that the file does not name: 10 reactions.
The model file names no subsystems; reactions are grouped by the subsystem or pathway that their identifiers have in BiGG, VMH, KEGG or MetaCyc, so a group may be only a fragment of its pathway.

reaction | equation | compartment | EC | gene rule | PMID
Imidazole acetaldeyde dehydrogenase | NAD+ + H2O + Imidazole-4-acetaldehyde → 2 H+ + NADH + Imidazole-4-acetate | cytosol | 1.2.1.3 | - | -
phosphoribosylpyrophosphate synthetase | ATP + alpha-D-Ribose 5-phosphate ⇌ H+ + AMP + 5-Phospho-alpha-D-ribose 1-diphosphate | cytosol | 2.7.6.1 | - | -
ATP phosphoribosyltransferase | ATP + 5-Phospho-alpha-D-ribose 1-diphosphate → Diphosphate + 1-(5-Phosphoribosyl)-ATP | cytosol | 2.4.2.17 | - | -
phosphoribosyl-ATP pyrophosphatase | H2O + 1-(5-Phosphoribosyl)-ATP → H+ + Diphosphate + 1-(5-Phosphoribosyl)-AMP | cytosol | 3.6.1.31 | - | -
phosphoribosyl-AMP cyclohydrolase | H2O + 1-(5-Phosphoribosyl)-AMP → 1-(5-Phosphoribosyl)-5-[(5-phosphoribosylamino)methylideneamino]imidazole-4-carboxamide | cytosol | 3.5.4.19 | - | -
Imidazole-glycerol-3-phosphate synthase | L-Glutamine + 5-[(5-phospho-1-deoxyribulos-1-ylamino)methylideneamino]-1-(5-phosphoribosyl)imidazole-4-carboxamide → H+ + L-Glutamate + 5-Amino-1-(5-Phospho-D-ribosyl)imidazole-4-carboxamide + D-erythro-1-(Imidazol-4-yl)glycerol 3-phosphate | cytosol | 2.4.2.-, 4.1.3.-, 4.3.2. | - | -
imidazoleglycerol-phosphate dehydratase | D-erythro-1-(Imidazol-4-yl)glycerol 3-phosphate → H2O + 3-(Imidazol-4-yl)-2-oxopropyl phosphate | cytosol | 4.2.1.19 | - | -
histidinol-phosphate transaminase | L-Glutamate + 3-(Imidazol-4-yl)-2-oxopropyl phosphate → 2-Oxoglutarate + L-Histidinol phosphate | cytosol | 2.6.1.9 | - | -
histidinol-phosphatase | H2O + L-Histidinol phosphate → Phosphate + L-Histidinol | cytosol | 3.1.3.15 | - | -
histidinol dehydrogenase | 2 NAD+ + H2O + L-Histidinol → 3 H+ + 2 NADH + L-Histidine | cytosol | 1.1.1.23 | - | -

Subsystem: Histidine metabolism